AGORA2 Escherichia coli 90 0091: Propanoate metabolism
Organism: Escherichia coli 90 0091
18 reactions and 32 genes.

1. 2-Hydroxybutyrate:NAD+ Oxidoreductase, EC 1.1.1.27
   2-Hydroxybutyrate + NAD+ <=> 2-Oxobutanoate + H+ + NADH  (cytosol)
   Genes: BC08_RS25300
   Rhea 36374; KEGG R01000; MetaNetX MNXR94796

2. 2-Oxobutanoate formate lyase, EC 2.3.1.54
   2-Oxobutanoate + CoA => Formate + Propanoyl-CoA  (cytosol)
   Genes: (BC08_RS27415 or BC08_RS22665) or BC08_RS22665
   MetaNetX MNXR3938

3. 2-Methylcitrate Synthase, EC 2.3.3.5
   H2O + Oxaloacetate + Propanoyl-CoA => 2-methylcitrate(3-) + CoA + H+  (cytosol)
   Genes: (BC08_RS03380 or WP_001285914.1) or BC08_RS27725
   Rhea 23783; KEGG R00931; MetaNetX MNXR101417

4. 2-methylcitrate dehydratase, EC 4.2.1.79
   2-methylcitrate(3-) => (Z)-but-2-ene-1,2,3-tricarboxylate + H2O  (cytosol)
   Genes: WP_001275870.1 or BC08_RS03385
   MetaNetX MNXR33677

5. 2-methylisocitrate dehydratase, EC 4.2.1.99
   (Z)-but-2-ene-1,2,3-tricarboxylate + H2O => (2S,3R)-3-hydroxybutane-1,2,3-tricarboxylate  (cytosol)

6. methylisocitrate lyase, EC 4.1.3.30
   (2S,3R)-3-hydroxybutane-1,2,3-tricarboxylate <=> Pyruvate + Succinate  (cytosol)
   Genes: WP_000052201.1 or BC08_RS03375
   MetaNetX MNXR3442

7. Malonyl CoA pyruvate carboxytransferase
   Malonyl-CoA + Pyruvate <=> Acetyl-CoA + Oxaloacetate  (cytosol)
   Genes: BC08_RS00690
   MetaNetX MNXR14578

8. S 2 Methyl 3 oxopropanoyl CoA pyruvate carboxyltransferase
   (S)-methylmalonyl-CoA(5-) + Pyruvate <=> Oxaloacetate + Propanoyl-CoA  (cytosol)
   Genes: BC08_RS00690
   MetaNetX MNXR84576

9. Propanoyl-CoA:acetyl-CoA C-acyltransferase
   choloyl-CoA(4-) + Propanoyl-CoA <=> 3alpha,7alpha,12alpha-trihydroxy-24-oxo-5beta-cholestan-26-oyl-CoA(4-) + CoA  (cytosol)
   Genes: WP_001301800.1 or BC08_RS03425

10. Phosphate acetyltransferase, EC 2.3.1.8
   phosphate + Propanoyl-CoA => CoA + Propanoyl phosphate  (cytosol)
   Genes: WP_000086716.1 or BC08_RS17920 or WP_000582946.1
   MetaNetX MNXR4501

11. Propionate kinase, EC 2.7.2.1
   ADP + Propanoyl phosphate <=> ATP + Propionate  (cytosol)
   Genes: (WP_000095707.1 or BC08_RS22670 or BC08_RS17915) or (WP_001301837.1 or BC08_RS22670) or (BC08_RS22670 or WP_001301837.1)
   MetaNetX MNXR4375

12. Acetate Coenzyme A Ligase (ADP-Forming), EC 6.2.1.13
   ATP + CoA + Propionate => ADP + phosphate + Propanoyl-CoA  (cytosol)
   Genes: (WP_000010271.1 or BC08_RS03390) and (WP_000078217.1 or BC08_RS28135)
   MetaNetX MNXR95221

13. Acetyl Coenzyme A Synthase (Propionate), EC 6.2.1.17
   ATP + CoA + Propionate => AMP + Propanoyl-CoA + Diphosphate  (cytosol)
   Genes: WP_000010271.1 or BC08_RS03390
   MetaNetX MNXR95222

14. 3-Hydroxypropionate Dehydrogenase, EC 1.1.1.59
   3-hydroxypropionate + NAD+ <=> H+ + 3-oxopropanoate + NADH  (cytosol)
   Genes: BC08_RS12590
   MetaNetX MNXR161

15. 3-Oxopropanoate:NADP+ oxidoreductase (decarboxylating, CoA-acetylating)
   CoA + 3-oxopropanoate + NADP+ <=> H+ + Malonyl-CoA + NADPH  (cytosol)
   Genes: WP_000799956.1 or BC08_RS24180
   MetaNetX MNXR8994

16. Acetoacetyl Coenzyme A:Acetate Coa-Transferase, EC 6.2.1.16
   Acetoacetate + ATP + CoA => Acetoacetyl-CoA + AMP + Diphosphate  (cytosol)
   Genes: unknown gene and (WP_024175522.1 or BC08_RS14355)
   Rhea 16120; KEGG R01357; MetaNetX MNXR95136

17. ATP:branched-chain-fatty-acid 1-phosphotransferase
   ATP + H+ + Isobutyrate, 2-Methylpropanoate <=> 2-Methylpropanoyl phosphate + ADP  (cytosol)
   Genes: WP_001290322.1

18. Methylmalonyl-CoA mutase, EC 5.4.99.2
   Succinyl-CoA <=> (R)-methylmalonyl-CoA(5-)  (cytosol)
   Genes: WP_000064252.1 or BC08_RS21610
   MetaNetX MNXR3604